A KEGG organism pathway
Organism: Pseudomonas putida H8234 (Prokaryotes > Bacteria > other Gammaproteobacteria > Pseudomonas)
Genes are placed on KEGG's reference pathway by orthology. The organism may not use every step.

[Genes]
* L483_24795: peptidyl-prolyl cis-trans isomerase [K03767; EC 5.2.1.8]

This pathway is Viral life cycle - HIV-1 - Pseudomonas putida H8234.
KEGG pathway pput03250
Class: Genetic Information Processing > Information processing in viruses
